Phenylalanine metabolism in Salmonella enterica subsp enterica serovar Typhimurium str STm3
Subsystem of AGORA2 Salmonella enterica subsp enterica serovar Typhimurium str STm3, a genome-scale metabolic model of Salmonella enterica subsp enterica serovar Typhimurium str STm3, version 2.01. It holds 20 reactions and 30 genes.

- D-Erythrose 4-phosphate + H2O + Phosphoenolpyruvate => 2-Dehydro-3-deoxy-D-arabino-heptonate 7-phosphate + phosphate in the cytosol. 3-deoxy-D-arabino-heptulosonate 7-phosphate synthetase (EC 4.1.2.15), encoded by unknown genes and (B573_RS31705 or B573_RS48450 or B573_RS44420). MetaNetX MNXR1486.
- 2-Dehydro-3-deoxy-D-arabino-heptonate 7-phosphate => 3-Dehydroquinate + phosphate in the cytosol. 3-dehydroquinate synthase (EC 4.2.3.4), encoded by B573_RS42545 or WP_000439828.1. MetaNetX MNXR1594.
- 3-Dehydroquinate => 3-Dehydroshikimate + H2O in the cytosol. 3-dehydroquinate dehydratase, irreversible (EC 4.2.1.10), encoded by B573_RS44365. MetaNetX MNXR55233.
- 3-Dehydroshikimate + H+ + NADPH <=> NADP+ + Shikimate in the cytosol. shikimate dehydrogenase (EC 1.1.1.25), encoded by B573_RS27845 or B573_RS44360 or WP_000166709.1 or B573_RS40745 or WP_000451193.1 or WP_000383490.1. MetaNetX MNXR55917.
- NAD+ + Shikimate <=> 3-Dehydroshikimate + H+ + NADH in the cytosol. shikimate:NAD+ 3-oxidoreductase, encoded by WP_000383490.1.
- ATP + Shikimate => ADP + H+ + Shikimate 5-phosphate in the cytosol. shikimate kinase (EC 2.7.1.71), encoded by 1218145.3.3451_1.peg or 1218145.3.404_3.peg. MetaNetX MNXR4842.
- Phosphoenolpyruvate + Shikimate 5-phosphate <=> 5-O-(1-Carboxyvinyl)-3-phosphoshikimate + phosphate in the cytosol. 3-phosphoshikimate 1-carboxyvinyltransferase (EC 2.5.1.19), encoded by 1218145.3.1428_6.peg. MetaNetX MNXR4464.
- 5-O-(1-Carboxyvinyl)-3-phosphoshikimate => chorismate + phosphate in the cytosol. chorismate synthase (EC 4.2.3.5), encoded by 1218145.3.2413.peg. MetaNetX MNXR1160.
- chorismate => Prephenate in the cytosol. chorismate mutase (EC 5.4.99.5), encoded by 1218145.3.325_10_23.peg or 1218145.3.327_10_13.peg. MetaNetX MNXR1159.
- L-Arogenate + 2-Oxoglutarate <=> L-glutamate + Prephenate in the cytosol. L-arogenate aminotransferase, encoded by WP_000581214.1 or B573_RS34110.
- 2-Oxoglutarate + L-phenylalanine <=> L-glutamate + keto-phenylpyruvate in the cytosol. Phenylalanine Transaminase (EC 2.6.1.1, 2.6.1.42, 2.6.1.5, 2.6.1.57, 2.6.1.58, 2.6.1.9), encoded by 1218145.3.2090_20.peg or 1218145.3.4240_16.peg or 1218145.3.902_21.peg. Rhea 25155; KEGG R00694; MetaNetX MNXR102631.
- L-Arogenate + Oxaloacetate <=> L-aspartate + Prephenate in the cytosol. L-arogenate:2-oxoglutarate aminotransferase (EC 2.6.1.57), encoded by 1218145.3.2090_20.peg or 1218145.3.4240_16.peg or 1218145.3.902_21.peg. MetaNetX MNXR8691.
- H+ + Prephenate => CO2 + H2O + keto-phenylpyruvate in the cytosol. prephenate dehydratase (EC 4.2.1.51), encoded by 1218145.3.327_10_13.peg. MetaNetX MNXR4404.
- NADP+ + Quinate <=> 3-Dehydroquinate + H+ + NADPH in the cytosol. L-quinate:NADP+ 3-oxidoreductase, encoded by WP_000383490.1.
- NAD+ + Quinate <=> 3-Dehydroquinate + H+ + NADH in the cytosol. Quinate:NAD+ 5-oxidoreductase, encoded by WP_000383490.1.
- H2O + 2-Hydroxy-6-oxonona-2,4-diene-1,9-dioate => H+ + 2-Oxopent-4-enoate + Succinate in the cytosol. 2-hydroxy-6-ketonona-2,4-dienedioic acid hydrolase (EC 3.7.1.-), encoded by WP_001098914.1 or B573_RS40355. MetaNetX MNXR71753.
- H2O + 2-hydroxy-6-ketononatrienedioate => Fumarate + H+ + 2-Oxopent-4-enoate in the cytosol. 2-hydroxy-6-ketononotrienedioate hydrolase (EC 3.7.1.14), encoded by B573_RS40355 or WP_001098914.1. MetaNetX MNXR79300.
- H+ + L-phenylalanine => CO2 + 2-phenylethanamine in the cytosol. L-Phenylalanine Carboxy-Lyase (EC 4.1.1.28, 4.1.1.53), encoded by B573_RS33660 or WP_001005548.1. Rhea 19720; KEGG R00699; MetaNetX MNXR102650.
- H2O + O2 + 2-phenylethanamine => Hydrogen peroxide + Ammonium + phenylacetaldehyde in the cytosol. Phenethylamine Oxidase (EC 1.4.3.21, 1.4.3.4, 1.4.3.6), encoded by WP_001094307.1. Rhea 25268; KEGG R02613; MetaNetX MNXR102461.
- L-phenylalanine <=> trans-Cinnamate + Ammonium in the cytosol. L-Phenylalanine ammonia-lyase, encoded by B573_RS28205 or WP_001095227.1.